Riboflavin metabolism in an organism or community that the file does not name
Subsystem of Vibrio_SEED_model (ashi198/FBA_analysis), a genome-scale metabolic model of an organism or community that the file does not name. It holds 9 reactions and 12 genes.
The model file names no subsystems; reactions are grouped by the subsystem or pathway that their identifiers have in BiGG, VMH, KEGG or MetaCyc, so a group may be only a fragment of its pathway.

1. D ribulose 5 phosphate formate lyase L 3 4 dihydroxybutan 2 one 4 phosphate forming, EC 4.1.99.12
   D-Ribulose5-phosphate -> Formate + H+ + 3-4-dihydroxy-2-butanone4-phosphate  (cytosol_0)
   Genes: (fig|6666666.1014822.peg.2300 or fig|6666666.1014822.peg.632) and (fig|6666666.1014822.peg.3875 or fig|6666666.1014822.peg.2852 or fig|6666666.1014822.peg.2300)

2. 5 amino 6 D ribitylaminouracil butanedionetransferase, EC 2.5.1.78
   4--1-D-Ribitylamino-5-aminouracil + 3-4-dihydroxy-2-butanone4-phosphate <-> 2 H2O + Phosphate + H+ + 6-7-Dimethyl-8--1-D-ribityllumazine  (cytosol_0)
   Genes: fig|6666666.1014822.peg.2301

3. 6 7 Dimethyl 8 1 D ribityllumazine 6 7 dimethyl 8 1 D ribityllumazine 2 3 butanediyltransferase, EC 2.5.1.9
   H+ + 2 6-7-Dimethyl-8--1-D-ribityllumazine -> Riboflavin + 4--1-D-Ribitylamino-5-aminouracil  (cytosol_0)
   Genes: fig|6666666.1014822.peg.1262 or fig|6666666.1014822.peg.2299

4. ATP:riboflavin 5'-phosphotransferase, EC 2.7.1.26
   ATP + Riboflavin <-> ADP + FMN + H+  (cytosol_0)
   Genes: fig|6666666.1014822.peg.1493 and fig|6666666.1014822.peg.1493

5. ATP:FMN adenylyltransferase, EC 2.7.7.2
   ATP + FMN -> PPi + FAD  (cytosol_0)
   Genes: fig|6666666.1014822.peg.1493 and fig|6666666.1014822.peg.1493

6. GTP 7 8 8 9 dihydrolase diphosphate forming, EC 3.5.4.25
   3 H2O + GTP -> PPi + Formate + 3 H+ + 2,5-Diamino-6-(5'-phosphoribosylamino)-4-pyrimidineone  (cytosol_0)
   Genes: fig|6666666.1014822.peg.2852 or fig|6666666.1014822.peg.2300 or fig|6666666.1014822.peg.3875

7. 2 5 Diamino 6 hydroxy 4 5 phosphoribosylamino pyrimidine 2 aminohydrolase, EC 3.5.4.26
   H2O + H+ + 2,5-Diamino-6-(5'-phosphoribosylamino)-4-pyrimidineone -> NH3 + 5-Amino-6--5-phosphoribosylaminouracil  (cytosol_0)
   Genes: ((fig|6666666.1014822.peg.4855 or fig|6666666.1014822.peg.2298) and fig|6666666.1014822.peg.2298) or (fig|6666666.1014822.peg.3670 or fig|6666666.1014822.peg.3652)

8. 5-amino-6-(5-phosphoribitylamino)uracil:NADP+ 1'-oxidoreductase, EC 1.1.1.193
   NADP + 5-Amino-6--5-phosphoribitylaminouracil <-> NADPH + H+ + 5-Amino-6--5-phosphoribosylaminouracil  (cytosol_0)
   Genes: fig|6666666.1014822.peg.2298 or fig|6666666.1014822.peg.2298

9. pyrimidine phosphatase, EC 3.1.3.-, 3.1.3.104
   H2O + 5-Amino-6--5-phosphoribitylaminouracil -> Phosphate + 4--1-D-Ribitylamino-5-aminouracil  (cytosol_0)
   Genes: unknown gene